One subsystem of Path2Models BMID000000141106, a genome-scale metabolic model of Shewanella woodyi (strain ATCC 51908 / MS32): 34 reactions and 37 genes.
The model assigns no subsystems; reactions are grouped by the KEGG pathway of their KEGG reaction, so a group may be only a fragment of its pathway. Arrows are two-way because the pipeline did not curate directions.

reaction | equation | compartment | EC | gene rule | PMID
Palmitoyl-CoA:oxygen 2-oxidoreductase | H(+) + palmitoyl-CoA + FAD <=> H(+) + FADH2 + (E)-hexadec-2-enoyl-CoA | intracellular | 1.3.3.6, 1.3.8.7, 1.3.8.8, 1.3.8.9, 1.3.99.-, 1.3.99.13, 1.3.99.3 | Swoo_2604 | -
(S)-3-Hydroxyhexadecanoyl-CoA hydro-lyase | H2O + (E)-hexadec-2-enoyl-CoA <=> (S)-3-hydroxypalmitoyl-CoA | intracellular | 4.2.1.17, 4.2.1.74 | Swoo_0021 or Swoo_3026 | -
(S)-3-Hydroxyhexadecanoyl-CoA:NAD+ oxidoreductase | H(+) + NADH(2-) + 3-oxopalmitoyl-CoA(4-) <=> NAD(+) + (S)-3-hydroxypalmitoyl-CoA | intracellular | 1.1.1.211, 1.1.1.35 | Swoo_0021 or Swoo_0214 or Swoo_3026 | -
(S)-3-Hydroxybutanoyl-CoA:NAD+ oxidoreductase | H(+) + NADH(2-) + acetoacetyl-CoA(4-) <=> (S)-3-hydroxybutanoyl-CoA(4-) + NAD(+) | intracellular | 1.1.1.157, 1.1.1.211, 1.1.1.35 | Swoo_0021 or Swoo_0214 or Swoo_3026 | -
(S)-3-Hydroxybutanoyl-CoA hydro-lyase | H2O + crotonoyl-CoA(4-) <=> (S)-3-hydroxybutanoyl-CoA(4-) | intracellular | 4.2.1.-, 4.2.1.116, 4.2.1.17, 4.2.1.55 | Swoo_0021 or Swoo_3026 or MetaCyc_GI2C_125_MONOMER or MetaCyc_GI2C_232_MONOMER or MetaCyc_GI2C_3300_MONOMER or MetaCyc_GI2C_3301_MONOMER or MetaCyc_GI2C_3327_MONOMER or MetaCyc_GI2C_4338_MONOMER or MetaCyc_GI2C_4466_MONOMER | -
(S)-3-Hydroxybutanoyl-CoA 3-epimerase | (R)-3-hydroxybutanoyl-CoA(4-) <=> (S)-3-hydroxybutanoyl-CoA(4-) | intracellular | 5.1.2.3 | Swoo_0021 or Swoo_3026 | -
(S)-hydroxyhexanoyl-CoA:NAD+ oxidoreductase | H(+) + NADH(2-) + 3-oxohexanoyl-CoA <=> (S)-3-hydroxyhexanoyl-CoA + NAD(+) | intracellular | 1.1.1.211, 1.1.1.35 | Swoo_0021 or Swoo_0214 or Swoo_3026 | -
(S)-Hydroxyhexanoyl-CoA hydro-lyase | H2O + trans-hex-2-enoyl-CoA <=> (S)-3-hydroxyhexanoyl-CoA | intracellular | 4.2.1.-, 4.2.1.17, 4.2.1.74 | Swoo_0021 or Swoo_3026 | -
(S)-hydroxyoctanoyl-CoA:NAD+ oxidoreductase | H(+) + NADH(2-) + 3-oxooctanoyl-CoA <=> (S)-3-hydroxyoctanoyl-CoA + NAD(+) | intracellular | 1.1.1.211, 1.1.1.35 | Swoo_0021 or Swoo_0214 or Swoo_3026 | -
(S)-Hydroxyoctanoyl-CoA hydro-lyase | H2O + trans-oct-2-enoyl-CoA <=> (S)-3-hydroxyoctanoyl-CoA | intracellular | 4.2.1.17, 4.2.1.74 | Swoo_0021 or Swoo_3026 | -
(S)-hydroxydecanoyl-CoA:NAD+ oxidoreductase | H(+) + NADH(2-) + 3-oxodecanoyl-CoA <=> (S)-3-hydroxydecanoyl-CoA + NAD(+) | intracellular | 1.1.1.211, 1.1.1.35 | Swoo_0021 or Swoo_0214 or Swoo_3026 | -
(S)-Hydroxydecanoyl-CoA hydro-lyase | H2O + trans-dec-2-enoyl-CoA <=> (S)-3-hydroxydecanoyl-CoA | intracellular | 4.2.1.17, 4.2.1.74 | Swoo_0021 or Swoo_3026 or MetaCyc_GI2C_125_MONOMER or MetaCyc_GI2C_232_MONOMER or MetaCyc_GI2C_3300_MONOMER or MetaCyc_GI2C_3301_MONOMER or MetaCyc_GI2C_3327_MONOMER or MetaCyc_GI2C_4338_MONOMER or MetaCyc_GI2C_4466_MONOMER | -
(S)-3-hydroxydodecanoyl-CoA:NAD+ oxidoreductase | H(+) + NADH(2-) + 3-oxolauroyl-CoA <=> (S)-3-hydroxylauroyl-CoA + NAD(+) | intracellular | 1.1.1.211, 1.1.1.35 | Swoo_0021 or Swoo_0214 or Swoo_3026 | -
(S)-3-Hydroxydodecanoyl-CoA hydro-lyase | H2O + trans-dodec-2-enoyl-CoA(4-) <=> (S)-3-hydroxylauroyl-CoA | intracellular | 4.2.1.17, 4.2.1.74 | Swoo_0021 or Swoo_3026 | -
primary_alcohol:NAD+ oxidoreductase | H(+) + NADH(2-) + aldehyde <=> NAD(+) + a primary alcohol | intracellular | 1.1.1.1, 1.1.1.71 | Swoo_0375 or Swoo_1359 or Swoo_2241 or MetaCyc_GI2C_2294_MONOMER or MetaCyc_GI2C_3065_MONOMER or MetaCyc_GI2C_3479_MONOMER | -
(S)-3-Hydroxytetradecanoyl-CoA:NAD+ oxidoreductase | H(+) + NADH(2-) + 3-oxotetradecanoyl-CoA <=> (S)-3-hydroxytetradecanoyl-CoA + NAD(+) | intracellular | 1.1.1.211, 1.1.1.35 | Swoo_0021 or Swoo_0214 or Swoo_3026 | -
(S)-3-Hydroxytetradecanoyl-CoA hydro-lyase | H2O + trans-tetradec-2-enoyl-CoA <=> (S)-3-hydroxytetradecanoyl-CoA | intracellular | 4.2.1.17, 4.2.1.74 | Swoo_0021 or Swoo_3026 | -
Aldehyde:NAD+ oxidoreductase | H2O + aldehyde + NAD(+) <=> 2 H(+) + NADH(2-) + fatty acid anion | intracellular | 1.2.1.3, 1.2.1.5 | Swoo_0813 or Swoo_2254 or MetaCyc_GI2C_232_MONOMER or MetaCyc_GI2C_830_MONOMER or MetaCyc_GI2C_1132_MONOMER or MetaCyc_GI2C_2148_MONOMER or MetaCyc_GI2C_2307_MONOMER or MetaCyc_GI2C_2922_MONOMER or MetaCyc_GI2C_4198_MONOMER | -
Decanoyl-CoA:(acceptor) 2,3-oxidoreductase | H(+) + FADH2 + trans-dec-2-enoyl-CoA <=> H(+) + decanoyl-CoA + FAD | intracellular | 1.3.3.6, 1.3.8.7, 1.3.8.8, 1.3.99.-, 1.3.99.13, 1.3.99.3 | Swoo_2604 | -
Decanoyl-CoA:acetyl-CoA C-acyltransferase | CoA + 3-oxolauroyl-CoA <=> acetyl-CoA(4-) + decanoyl-CoA | intracellular | 2.3.1.155, 2.3.1.16, 2.3.1.9 | Swoo_0020 or Swoo_0222 or Swoo_3027 | -
butanoyl-CoA:acetyl-CoA C-butanoyltransferase | CoA + 3-oxohexanoyl-CoA <=> acetyl-CoA(4-) + butanoyl-CoA | intracellular | 2.3.1.155, 2.3.1.16, 2.3.1.9 | Swoo_3202 or Swoo_0020 or Swoo_0222 or Swoo_3027 | -
Hexanoyl-CoA:acetyl-CoA C-acyltransferase | CoA + 3-oxooctanoyl-CoA <=> acetyl-CoA(4-) + hexanoyl-CoA | intracellular | 2.3.1.155, 2.3.1.16, 2.3.1.9 | Swoo_0020 or Swoo_0222 or Swoo_3027 | -
Octanoyl-CoA:acetyl-CoA C-acyltransferase | CoA + 3-oxodecanoyl-CoA <=> acetyl-CoA(4-) + octanoyl-CoA(4-) | intracellular | 2.3.1.155, 2.3.1.16, 2.3.1.9 | Swoo_0020 or Swoo_0222 or Swoo_3027 | -
Lauroyl-CoA:acetyl-CoA C-acyltransferase | CoA + 3-oxotetradecanoyl-CoA <=> acetyl-CoA(4-) + lauroyl-CoA(4-) | intracellular | 2.3.1.155, 2.3.1.16, 2.3.1.9 | Swoo_0020 or Swoo_0222 or Swoo_3027 | -
myristoyl-CoA:acetylCoA C-myristoyltransferase | CoA + 3-oxopalmitoyl-CoA(4-) <=> acetyl-CoA(4-) + myristoyl-CoA(4-) | intracellular | 2.3.1.155, 2.3.1.16, 2.3.1.9 | Swoo_0020 or Swoo_0222 or Swoo_3027 | -
Acetyl-CoA:acetyl-CoA C-acetyltransferase | CoA + acetoacetyl-CoA(4-) <=> 2 acetyl-CoA(4-) | intracellular | 2.3.1.16, 2.3.1.9 | Swoo_3202 | -
Tetradecanoyl-CoA:(acceptor) 2,3-oxidoreductase | H(+) + myristoyl-CoA(4-) + FAD <=> H(+) + FADH2 + trans-tetradec-2-enoyl-CoA | intracellular | 1.3.3.6, 1.3.8.7, 1.3.8.8, 1.3.8.9, 1.3.99.-, 1.3.99.13, 1.3.99.3 | Swoo_2604 | -
Lauroyl-CoA:(acceptor) 2,3-oxidoreductase | H(+) + lauroyl-CoA(4-) + FAD <=> H(+) + FADH2 + trans-dodec-2-enoyl-CoA(4-) | intracellular | 1.3.3.6, 1.3.8.7, 1.3.8.8, 1.3.99.-, 1.3.99.13, 1.3.99.3 | Swoo_2604 | -
Octanoyl-CoA:oxygen 2-oxidoreductase | H(+) + octanoyl-CoA(4-) + FAD <=> H(+) + FADH2 + trans-oct-2-enoyl-CoA | intracellular | 1.3.3.6, 1.3.8.7, 1.3.8.8, 1.3.99.-, 1.3.99.13, 1.3.99.3 | Swoo_2604 | -
Hexanoyl-CoA:(acceptor) 2,3-oxidoreductase | H(+) + FADH2 + trans-hex-2-enoyl-CoA <=> H(+) + hexanoyl-CoA + FAD | intracellular | 1.3.3.6, 1.3.8.1, 1.3.8.7, 1.3.8.8, 1.3.99.-, 1.3.99.13, 1.3.99.2, 1.3.99.3 | Swoo_2604 | -
Butanoyl-CoA:oxygen 2-oxidoreductase | H(+) + crotonoyl-CoA(4-) + FADH2 <=> H(+) + butanoyl-CoA + FAD | intracellular | 1.3.3.6, 1.3.8.1, 1.3.8.7, 1.3.99.-, 1.3.99.2, 1.3.99.3 | Swoo_2604 | -
cis,cis-3,6-Dodecadienoyl-CoA delta3-cis-delta2-trans-isomerase | trans,cis-Lauro-2,6-dienoyl-CoA <=> cis,cis-3,6-Dodecadienoyl-CoA | intracellular | 5.3.3.8 | Swoo_0021 or Swoo_3026 | -
Glutaryl-CoA:(acceptor) 2,3-oxidoreductase (decarboxylating) | H(+) + CO(2) + crotonoyl-CoA(4-) + FADH2 <=> 2 H(+) + glutaryl-CoA(5-) + FAD | intracellular | 1.3.8.6, 1.3.99.7 | Swoo_1033 | -
Palmitate:CoA ligase (AMP-forming) | diphosphate(3-) + AMP + palmitoyl-CoA <=> palmitate + CoA + ATP | intracellular | 6.2.1.12, 6.2.1.3 | Swoo_2110 or Swoo_2322 or Swoo_2409 or Swoo_2941 or Swoo_3995 or Swoo_4860 or MetaCyc_GI2C_2156_MONOMER | -

Subsystem: Fatty acid degradation